One subsystem of KBase model GCF_000007945.1, a genome-scale metabolic model of [Haemophilus] ducreyi 35000HP: 12 reactions and 8 genes.
The model file names no subsystems; reactions are grouped by the subsystem or pathway that their identifiers have in BiGG, VMH, KEGG or MetaCyc, so a group may be only a fragment of its pathway.

- NADPH + H+ + 1-Hydroxy-2-methyl-2-butenyl 4-diphosphate → H2O + NADP + DMAPP in the cytosol. dimethyallyl diphosphate:NADP+ oxidoreductase (EC 1.17.1.2), encoded by HD_RS00300.
- Isopentenyldiphosphate + DMAPP → PPi + H+ + Geranyldiphosphate in the cytosol. Dimethylallyl-diphosphate:isopentenyl-diphosphate (EC 2.5.1.1), encoded by HD_RS05400 and HD_RS02865.
- Isopentenyldiphosphate + Geranyldiphosphate → PPi + H+ + Farnesyldiphosphate in the cytosol. Geranyl-diphosphate:isopentenyl-diphosphate geranyltrans-transferase (EC 2.5.1.10), encoded by HD_RS05400 and HD_RS02865.
- Isopentenyldiphosphate + Farnesyldiphosphate → PPi + H+ + Geranylgeranyl diphosphate in the cytosol. trans,trans-Farnesyl-diphosphate:isopentenyl-diphosphate farnesyltranstransferase (EC 2.5.1.29), encoded by HD_RS02865.
- 8 Isopentenyldiphosphate + Farnesyldiphosphate ⇌ 8 PPi + 8 H+ + Bactoprenyl diphosphate in the cytosol. Undecaprenyl diphosphate synthase (EC 2.5.1.31), encoded by HD_RS04910.
- NADP + 2-C-methyl-D-erythritol4-phosphate ⇌ NADPH + H+ + 1-deoxy-D-xylulose5-phosphate in the cytosol. 1-Deoxy-D-xylulose-5-phosphate isomeroreductase (EC 1.1.1.267), encoded by HD_RS04870.
- NADH + H+ + 1-Hydroxy-2-methyl-2-butenyl 4-diphosphate → H2O + NAD + DMAPP in the cytosol. 1-hydroxy-2-methyl-2-(E)-butenyl 4-diphosphate reductase (dmpp) (EC 1.17.1.2), encoded by HD_RS00300.
- NADH + H+ + 1-Hydroxy-2-methyl-2-butenyl 4-diphosphate → H2O + NAD + Isopentenyldiphosphate in the cytosol. isopentenyl-diphosphate:NAD+ oxidoreductase (EC 1.17.1.2), encoded by HD_RS00300.
- CTP + 2-C-methyl-D-erythritol4-phosphate ⇌ PPi + 4--cytidine5-diphospho-2-C-methyl-D-erythritol in the cytosol. CTP: 2-C-Methyl-D-erythritol 4-phosphate cytidylyltransferase (EC 2.7.7.60), encoded by HD_RS05435.
- ATP + 4--cytidine5-diphospho-2-C-methyl-D-erythritol ⇌ ADP + H+ + 2-phospho-4--cytidine5-diphospho-2-C-methyl-D-erythritol in the cytosol. ATP:4-(Cytidine 5'-diphospho)-2-C-methyl-D-erythritol 2-phosphotransferase (EC 2.7.1.148), encoded by HD_RS06645.
- 2-phospho-4--cytidine5-diphospho-2-C-methyl-D-erythritol ⇌ CMP + 2-C-methyl-D-erythritol2-4-cyclodiphosphate in the cytosol. 2-Phospho-4-(cytidine 5'-diphospho)-2-C-methyl-D-erythritol CMP-lyase (cyclizing) (EC 4.6.1.12), encoded by HD_RS05430.
- NADPH + H+ + 1-Hydroxy-2-methyl-2-butenyl 4-diphosphate → H2O + NADP + Isopentenyldiphosphate in the cytosol. isopentenyl-diphosphate:NAD(P)+ oxidoreductase (EC 1.17.1.2), encoded by HD_RS00300.

Subsystem: Terpenoid backbone biosynthesis